GCF_000154205.1_ASM15420v1_genomic (zimmmermann-kogadeeva-group/GEMsembler): adenine and adenosine salvage I
Organism: an organism or community that the file does not name
15 reactions and 2 genes.

reaction | equation | compartment | EC | gene rule | PMID
rxn01138_c0: Adenosine:phosphate alpha-D-ribosyltransferase | Phosphate + Adenosine <-> Adenine + Ribose 1-phosphate | cytosol | 2.4.2.1 | NZ_DS362245.1_133491_134288 | -
rxn00139_c0: AMP:diphosphate phospho-D-ribosyltransferase | PRPP + Adenine -> H+ + AMP + PPi | cytosol | 2.4.2.7 | NZ_DS362239.1_207754_208275 | -
rxn01859_c0: Deoxyadenosine:orthophosphate ribosyltransferase | Phosphate + Deoxyadenosine <-> Adenine + deoxyribose-1-phosphate | cytosol | 2.4.2.1 | NZ_DS362245.1_133491_134288 | -
rxn01446_c0: Deoxyguanosine:orthophosphate ribosyltransferase | Phosphate + Deoxyguanosine <-> Guanine + deoxyribose-1-phosphate | cytosol | 2.4.2.1 | NZ_DS362245.1_133491_134288 | -
rxn00915_c0: GMP:diphosphate 5-phospho-alpha-D-ribosyltransferase | PRPP + Guanine -> H+ + PPi + GMP | cytosol | 2.4.2.7 | NZ_DS362239.1_207754_208275 | -
rxn01548_c0: guanosine:phosphate alpha-D-ribosyltransferase | Phosphate + Guanosine <-> Ribose 1-phosphate + Guanine | cytosol | 2.4.2.1 | NZ_DS362245.1_133491_134288 | -
rxn01358_c0: inosine:phosphate alpha-D-ribosyltransferase | Phosphate + Inosine <-> Ribose 1-phosphate + HYXN | cytosol | 2.4.2.1 | NZ_DS362245.1_133491_134288 | -
rxn01985_c0: Deoxyinosine:orthophosphate ribosyltransferase | Phosphate + Deoxyinosine <-> HYXN + deoxyribose-1-phosphate | cytosol | 2.4.2.1 | NZ_DS362245.1_133491_134288 | -
rxn01799_c0: deoxyuridine:orthophosphate 2-deoxy-D-ribosyltransferase | Phosphate + Deoxyuridine <-> Uracil + deoxyribose-1-phosphate | cytosol | 2.4.2.1 | NZ_DS362245.1_133491_134288 | -
rxn01684_c0: purine-nucleoside:phosphate ribosyltransferase | Phosphate + Nebularine <-> Ribose 1-phosphate + Purine | cytosol | 2.4.2.1 | NZ_DS362245.1_133491_134288 | -
rxn01646_c0: N-Ribosylnicotinamide:orthophosphate ribosyltransferase | Phosphate + N-Ribosylnicotinamide -> H+ + Ribose 1-phosphate + Nicotinamide | cytosol | 2.4.2.1 | NZ_DS362245.1_133491_134288 | -
rxn01647_c0: Nicotinate D-ribonucleoside:orthophosphate ribosyltransferase | Phosphate + Nicotinate D-ribonucleoside -> H+ + Ribose 1-phosphate + Niacin | cytosol | 2.4.2.1 | NZ_DS362245.1_133491_134288 | -
rxn01649_c0: Xanthosine:orthophosphate ribosyltransferase | Phosphate + Xanthosine -> Ribose 1-phosphate + XAN | cytosol | 2.4.2.1 | NZ_DS362245.1_133491_134288 | -
rxn03039_c0: 1-(5'-Phosphoribosyl)-5-amino-4-imidazolecarboxamide:pyrophosphate phosphoribosyltransferase | PRPP + 5-Amino-4-imidazolecarboxyamide -> H+ + PPi + AICAR | cytosol | 2.4.2.7 | NZ_DS362239.1_207754_208275 | -
rxn12778_c0: adenine phosphoribosyltransferase | H+ + PPi + AICAR <-> PRPP + C04051 | cytosol | 2.4.2.7 | NZ_DS362239.1_207754_208275 | -